One subsystem of E_rectale (behzadk/ParaGEM), a genome-scale metabolic model of an organism or community that the file does not name: 7 reactions and 6 genes.
The model file names no subsystems; reactions are grouped by the subsystem or pathway that their identifiers have in BiGG, VMH, KEGG or MetaCyc, so a group may be only a fragment of its pathway.

reaction | equation | compartment | EC | gene rule | PMID
Fumarate reductase | Fumarate + Menaquinol 8 => Menaquinone 8 + Succinate | cytosol | - | - | -
Fumarase | Fumarate + H2O <=> L-Malate | cytosol | 4.2.1.2 | CBK92127_1 and CBK92128_1 | -
Malate dehydrogenase | L-Malate + NAD+ <=> H+ + NADH + Oxaloacetate | cytosol | 1.1.1.37 | CBK91605_1 | -
Citrate synthase | Acetyl-CoA + H2O + Oxaloacetate => Citrate + CoA + H+ | cytosol | 2.3.3.3 | CBK90697_1 or CBK91253_1 | -
Aconitase (half-reaction A, Citrate hydro-lyase) | Citrate <=> Cis-Aconitate + H2O | cytosol | 4.2.1.3 | - | -
Aconitase (half-reaction B, Isocitrate hydro-lyase) | Cis-Aconitate + H2O <=> Isocitrate | cytosol | 4.2.1.3 | - | -
Isocitrate dehydrogenase (NADP) | Isocitrate + NADP+ <=> 2-Oxoglutarate + CO2 + NADPH | cytosol | 1.1.1.42 | CBK90695_1 | -

Subsystem: Citric Acid Cycle